KBase model GCF_000011305.1: Pyrimidine metabolism
Organism: Corynebacterium efficiens YS-314
33 reactions and 29 genes.
The model file names no subsystems; reactions are grouped by the subsystem or pathway that their identifiers have in BiGG, VMH, KEGG or MetaCyc, so a group may be only a fragment of its pathway.

1. ATP:CMP phosphotransferase, EC 2.7.4.14, 2.7.4.25
   ATP + CMP + H+ ⇌ ADP + CDP  (cytosol)
   Genes: CE_RS07780
   KEGG R00512

2. 2'-Deoxycytidine diphosphate:oxidized-thioredoxin 2'-oxidoreductase, EC 1.17.4.1
   CDP + trdrd → H2O + dCDP + trdox  (cytosol)
   Genes: CE_RS11990 and CE_RS11970 and CE_RS04520 and CE_RS11985
   KEGG R02024

3. ATP:dCDP phosphotransferase, EC 2.7.4.6
   ATP + dCDP ⇌ ADP + dCTP  (cytosol)
   Genes: CE_RS11280
   KEGG R02326

4. ATP:dCMP phosphotransferase, EC 2.7.4.14, 2.7.4.25
   ATP + H+ + dCMP ⇌ ADP + dCDP  (cytosol)
   Genes: CE_RS07780
   KEGG R01665

5. NADPH:oxidized-thioredoxin oxidoreductase, EC 1.6.4.5, 1.8.1.9
   NADPH + H+ + trdox ⇌ NADP + trdrd  (cytosol)
   Genes: CE_RS14425 and CE_RS14215
   KEGG R02016

6. 2'-Deoxyuridine 5'-triphosphate:oxydized-thioredoxin 2'-oxidoreductase, EC 1.17.4.2
   CTP + trdrd → H2O + dCTP + trdox  (cytosol)
   Genes: CE_RS11690
   KEGG R02022

7. 2'-Deoxyuridine 5'-triphosphate:oxydized-thioredoxin 2'-oxidoreductase, EC 1.17.4.2
   UTP + trdrd → H2O + dUTP + trdox  (cytosol)
   Genes: CE_RS11690
   KEGG R02023

8. ATP:dUDP phosphotransferase, EC 2.7.4.6
   ATP + dUDP ⇌ ADP + dUTP  (cytosol)
   Genes: CE_RS11280
   KEGG R02331

9. dUTP nucleotidohydrolase, EC 3.6.1.19, 3.6.1.23
   H2O + dUTP → PPi + 2 H+ + dUMP  (cytosol)
   Genes: CE_RS08985
   KEGG R02100

10. 2'-Deoxyuridine 5'-monophosphate phosphohydrolase, EC 3.1.3.5
   H2O + dUMP → Phosphate + Deoxyuridine  (cytosol)
   Genes: CE_RS12315 and CE_RS01935
   KEGG R02102

11. 5,10-Methylenetetrahydrofolate:dUMP C-methyltransferase, EC 2.1.1.45
   5-10-Methylenetetrahydrofolate + dUMP → dTMP + Dihydrofolate  (cytosol)
   Genes: CE_RS04710
   KEGG R02101

12. Thymidylate 5'-phosphohydrolase, EC 3.1.3.35, 3.1.3.5
   H2O + dTMP → Phosphate + Thymidine  (cytosol)
   Genes: CE_RS12315 and CE_RS01935
   KEGG R01569

13. ATP:dTMP phosphotransferase, EC 2.7.4.12, 2.7.4.13, 2.7.4.9
   ATP + H+ + dTMP ⇌ ADP + dTDP  (cytosol)
   Genes: CE_RS03950
   KEGG R02094

14. ATP:dTDP phosphotransferase, EC 2.7.4.6
   ATP + dTDP ⇌ ADP + TTP  (cytosol)
   Genes: CE_RS11280
   KEGG R02093

15. 2'-Deoxyuridine 5'-diphosphate:oxidized-thioredoxin 2'-oxidoreductase, EC 1.17.4.1
   UDP + trdrd → H2O + dUDP + trdox  (cytosol)
   Genes: CE_RS11990 and CE_RS11970 and CE_RS11985 and CE_RS04520
   KEGG R02018

16. ATP:CDP phosphotransferase, EC 2.7.4.6
   ATP + CDP ⇌ ADP + CTP  (cytosol)
   Genes: CE_RS11280
   KEGG R00570

17. UTP:ammonia ligase(ADP-forming), EC 6.3.4.2
   ATP + NH3 + UTP ⇌ ADP + Phosphate + CTP + 2 H+  (cytosol)
   Genes: CE_RS07735
   KEGG R00571

18. 2'-Deoxycytidine 5'-monophosphate phosphohydrolase, EC 3.1.3.-, 3.1.3.5
   H2O + dCMP → Phosphate + Deoxycytidine  (cytosol)
   Genes: CE_RS12315 and CE_RS01935
   KEGG R01664

19. Cytosine aminohydrolase, EC 3.5.4.1
   H2O + H+ + Cytosine → NH3 + Uracil  (cytosol)
   Genes: CE_RS14045
   KEGG R00974

20. uracil hydro-lyase (adding D-ribose 5-phosphate;pseudouridine-5'-phosphate-forming), EC 3.2.-.-, 4.2.1.70
   Uracil + ribose-5-phosphate → H2O + Pseudouridine 5'-phosphate  (cytosol)
   Genes: (CE_RS09345 and CE_RS03035) or (CE_RS01890 and CE_RS07775 and CE_RS10085)
   KEGG R01055

21. UMP:diphosphate phospho-alpha-D-ribosyltransferase, EC 2.4.2.9
   Uracil + PRPP → PPi + H+ + UMP  (cytosol)
   Genes: CE_RS08630 and CE_RS03640
   KEGG R00966

22. Uridine 5'-monophosphate phosphohydrolase, EC 3.1.3.5
   H2O + UMP → Phosphate + Uridine  (cytosol)
   Genes: CE_RS12315 and CE_RS01935
   KEGG R00963

23. ATP:UMP phosphotransferase, EC 2.7.4.14, 2.7.4.22, 2.7.4.4
   ATP + H+ + UMP → ADP + UDP  (cytosol)
   KEGG R00158

24. Orotidine-5'-phosphate:diphosphate phospho-alpha-D-ribosyl-transferase, EC 2.4.2.10
   PRPP + Orotate → PPi + H+ + Orotidylic acid  (cytosol)
   Genes: CE_RS12895
   KEGG R01870

25. orotidine-5'-phosphate carboxy-lyase (UMP-forming), EC 4.1.1.23
   H+ + Orotidylic acid → CO2 + UMP  (cytosol)
   Genes: CE_RS08605
   KEGG R00965

26. (S)-Dihydroorotate amidohydrolase, EC 3.5.2.3
   H2O + S-Dihydroorotate ⇌ H+ + N-Carbamoyl-L-aspartate  (cytosol)
   Genes: CE_RS08620
   KEGG R01993

27. Cytidine-5'-monophosphate phosphohydrolase, EC 3.1.3.5, 3.1.3.91
   H2O + CMP → Phosphate + Cytidine  (cytosol)
   Genes: CE_RS12315 and CE_RS01935
   KEGG R00511

28. ITP:cytidine 5'-phosphotransferase, EC 2.7.1.48
   ITP + Cytidine ⇌ CMP + H+ + IDP  (cytosol)
   Genes: CE_RS07780
   KEGG R00962

29. 5-Methylcytosine aminohydrolase, EC 3.5.4.1
   H2O + H+ + 5-Methylcytosine → NH3 + Thymine  (cytosol)
   Genes: CE_RS14045
   KEGG R01411

30. hydrogen-carbonate:L-glutamine amido-ligase (ADP-forming, carbamate-phosphorylating), EC 6.3.5.5
   H2O + 2 ATP + L-Glutamine + H2CO3 → 2 ADP + Phosphate + L-Glutamate + 2 H+ + Carbamoylphosphate  (cytosol)
   Genes: CE_RS08615 and CE_RS08610
   KEGG R00575

31. Carbamoyl-phosphate:L-aspartate carbamoyltransferase, EC 2.1.3.2
   L-Aspartate + Carbamoylphosphate → Phosphate + H+ + N-Carbamoyl-L-aspartate  (cytosol)
   Genes: CE_RS08625
   KEGG R01397

32. ATP:UDP phosphotransferase, EC 2.7.4.6
   ATP + UDP ⇌ ADP + UTP  (cytosol)
   Genes: CE_RS11280
   KEGG R00156

33. UTP:L-glutamine amido-ligase (ADP-forming), EC 6.3.4.2
   H2O + ATP + L-Glutamine + UTP → ADP + Phosphate + L-Glutamate + CTP + 2 H+  (cytosol)
   Genes: CE_RS07735
   KEGG R00573